Glyoxylate and dicarboxylate metabolism in Christensenella hongkongensis
Subsystem of 270498.27 (emmamglass/ProbioticsAndWomensHealth), a genome-scale metabolic model of Christensenella hongkongensis. It holds 14 reactions and 27 genes.
The model file names no subsystems; reactions are grouped by the subsystem or pathway that their identifiers have in BiGG, VMH, KEGG or MetaCyc, so a group may be only a fragment of its pathway.
The model names genes by KEGG entries, such as swo:Swol_1629. These are probably homologs, not this organism's own genes.

- Tartrate → Oxaloacetate + H2O in the cytosol. (R,R)-Tartrate Hydro-Lyase (Oxaloacetate-Forming) (EC 4.2.1.32), encoded by swo:Swol_1629 or swo:Swol_1628.
- Oxalate + H+ → Formate + CO2 in the cytosol. Oxalate Decarboxylase (EC 4.1.1.2), encoded by kal:KALB_684.
- NAD + Formate → NADH + CO2 in the cytosol. Nad+ Oxidoreductase (EC 1.17.1.9, 1.2.1.2), encoded by azc:AZC_3452 or tos:Theos_1375 or amae:I876_05045 or swi:Swit_1474.
- H2O + 10-Formyltetrahydrofolate ⇌ Formate + H+ + Tetrahydrofolate in the cytosol. Formyltetrahydrofolate Hydrolase (EC 3.5.1.10), encoded by hje:HacjB3_04890.
- Glycine + Tetrahydrofolate + NAD ⇌ 5-10-Methylenetetrahydrofolate + NADH + CO2 + NH3 in the cytosol. Aminomethyltransferase (EC 1.4.4.2, 1.8.1.4, 2.1.2.10), encoded by csq:CSCA_2261 or cmiu:B1H56_13745 or tte:TTE1674 or cmiu:B1H56_00500 or cmiu:B1H56_07350.
- 4-Hydroxy-2-oxoglutarate ⇌ Pyruvate + Glyoxalate in the cytosol. 2-Keto-4-Hydroxyglutaric Aldolase (EC 4.1.3.16, 4.1.3.42), encoded by tvu:AB849_000505.
- Hydroxypyruvate ⇌ Tartronate semialdehyde in the cytosol. Hydroxypyruvate Aldose-Ketose-Isomerase (EC 5.3.1.22), encoded by bpro:PMF13cell1_02585 or erwi:GN242_15655 or cmiu:B1H56_00505 or pbj:VN24_21470 or zpr:ZPR_2831.
- NADP + Glycerate ⇌ NADPH + H+ + Tartronate semialdehyde in the cytosol. (R)-Glycerate:NADP+ oxidoreductase (EC 1.1.1.60), encoded by emo:DM558_10535.
- NAD + Glycerate ⇌ NADH + H+ + Tartronate semialdehyde in the cytosol. 2-Hydroxy-3-Oxopropionate Reductase (EC 1.1.1.60), encoded by emo:DM558_10535.
- 2 H2O2 → 2 H2O + O2 in the cytosol. CAT (EC 1.11.1.21, 1.11.1.6), encoded by cew:EKH84_03850.
- 2-Phosphoglycolate + H2O → Phosphate + Glycolate in the cytosol. Phosphoglycolate Phosphatase, Glyoxysomal (EC 3.1.3.18), encoded by cmiu:B1H56_11650 or anr:Ana3638_16410 or cmiu:B1H56_05200.
- Glycolate + O2 → H2O2 + Glyoxalate in the cytosol. (S)-2-Hydroxy-Acid Oxidase (EC 1.1.3.15), encoded by bts:Btus_1991.
- (R)-3-Hydroxybutanoyl-CoA ⇌ H2O + Crotonyl-CoA in the cytosol. (3R)-3-Hydroxybutanoyl-CoA hydro-lyase (EC 4.2.1.55), encoded by meg:DKB62_07640.
- 1,2-Ethanediol + NAD ⇌ Glycolaldehyde + NADH + H+ in the cytosol. 1,2-Ethanediol:Nad+ Oxidoreductase (EC 1.1.1.77), encoded by cmiu:B1H56_07465.

Genes: csq:CSCA_2261, cmiu:B1H56_13745, tte:TTE1674, cmiu:B1H56_00500, cmiu:B1H56_07350, swo:Swol_1629, swo:Swol_1628, bts:Btus_1991, kal:KALB_684, azc:AZC_3452, tos:Theos_1375, amae:I876_05045, swi:Swit_1474, tvu:AB849_000505, bpro:PMF13cell1_02585, erwi:GN242_15655, cmiu:B1H56_00505, pbj:VN24_21470, zpr:ZPR_2831, emo:DM558_10535, cew:EKH84_03850, cmiu:B1H56_11650, anr:Ana3638_16410, cmiu:B1H56_05200, meg:DKB62_07640, cmiu:B1H56_07465, hje:HacjB3_04890